1778.48 (emmamglass/ProbioticsAndWomensHealth): Inositol phosphate metabolism
Organism: Mycobacterium gordonae
6 reactions and 7 genes.
The model file names no subsystems; reactions are grouped by the subsystem or pathway that their identifiers have in BiGG, VMH, KEGG or MetaCyc, so a group may be only a fragment of its pathway.
Identifiers like arf:AR1Y2_2785 are KEGG genes, often of other species, which seem to stand in for this genome's matching genes.

1. D-Chiro-Inositol:Nad+ Oxidoreductase, EC 1.1.1.18, 1.1.1.369
   (+)-chiro-inositol + NAD ⇌ (2R,3R,4S,5S,6R)-2,3,4,5,6-pentahydroxycyclohexanone + NADH + H+  (cytosol)
   Genes: arf:AR1Y2_2785 or mchi:AN480_27980

2. 1D-myo-Inositol 1-phosphate phosphohydrolase, EC 3.1.3.25
   Inositol 1-phosphate + H2O → Phosphate + L-Inositol  (cytosol)
   Genes: mid:MIP_04468 or mshg:MSG_01828

3. 1D-myo-Inositol 4-phosphate phosphohydrolase, EC 3.1.3.25
   Inositol 4-phosphate + H2O → Phosphate + L-Inositol  (cytosol)
   Genes: mid:MIP_04468 or mshg:MSG_01828

4. Myo-Inositol-Hexaphosphate 3-Phosphohydrolase, EC 3.1.3.62, 3.1.3.8
   Phytate + H2O ⇌ Inositol 1,2,4,5,6-pentakisphosphate + Phosphate  (cytosol)
   Genes: nop:Nos7524_1774

5. Scyllo-Inositol:Nad+ Oxidoreductase, EC 1.1.1.-, 1.1.1.370
   scyllo-Inositol + NAD ⇌ NADH + H+ + 2-Inosose  (cytosol)
   Genes: xyl:ET495_07535

6. 2,4,6/3,5-Pentahydroxycyclohexanone hydro-lyase, EC 4.2.1.44
   2-Inosose → DKDI + H2O  (cytosol)
   Genes: kfv:AS188_10250

Genes: arf:AR1Y2_2785, mchi:AN480_27980, mid:MIP_04468, mshg:MSG_01828, kfv:AS188_10250, nop:Nos7524_1774, xyl:ET495_07535